AGORA 1.03 Faecalibacterium prausnitzii A2-165: CoA synthesis
Organism: Faecalibacterium prausnitzii A2-165
11 reactions and 10 genes.

1. acyl-carrier protein synthase, EC 2.7.8.7
   apoprotein + CoA => acyl carrier protein + H+ + adenosine 3,5-bismonophosphate(4-)  (cytosol)
   Genes: g.1372.peg.1041 or g.1372.peg.2274

2. 2 dehydropantoate formaldehyde lyase 3 methyl 2 oxobutanoate forming
   2-Dehydropantoate <=> 3-methyl-2-oxobutanoate + formaldehyde  (cytosol)
   Genes: g.1372.peg.511

3. 3-methyl-2-oxobutanoate hydroxymethyltransferase, EC 2.1.2.11
   3-methyl-2-oxobutanoate + H2O + 5,10-Methylenetetrahydrofolate => 2-Dehydropantoate + 5,6,7,8-Tetrahydrofolate  (cytosol)
   Genes: g.1372.peg.511

4. 2 dehydropantoate 2 reductase
   2-Dehydropantoate + H+ + NADPH <=> NADP+ + (R)-Pantoate  (cytosol)
   Genes: 411483.3.peg.1644

5. pantothenate synthase, EC 6.3.2.1
   beta-alanine + ATP + (R)-Pantoate => AMP + H+ + (R)-Pantothenate + Diphosphate  (cytosol)
   Genes: unknown gene

6. Pantothenate Kinase, EC 2.7.1.33
   ATP + (R)-Pantothenate => D-4-Phosphopantothenate + ADP + H+  (cytosol)
   Genes: 411483.3.peg.278 or 411483.3.peg.793

7. Phosphopantothenate-Cysteine Ligase, EC 6.3.2, 6.3.2.5
   D-4-Phosphopantothenate + ATP + L-cysteine => N-((R)-4-Phosphopantothenoyl)-L-cysteine + AMP + H+ + Diphosphate  (cytosol)
   Genes: 411483.3.peg.794

8. Phosphopantothenoylcysteine Decarboxylase, EC 4.1.1.36
   N-((R)-4-Phosphopantothenoyl)-L-cysteine + H+ => CO2 + Pantetheine 4-phosphate  (cytosol)
   Genes: 411483.3.peg.794

9. Phosphopantetheine Adenylyltransferase (Ec 2.7.7.3)
   ATP + H+ + Pantetheine 4-phosphate => Dephospho-CoA + Diphosphate  (cytosol)
   Genes: 411483.3.peg.1548

10. Dephospho Coenzyme A Kinase, EC 2.7.1.24
   ATP + Dephospho-CoA => ADP + CoA + H+  (cytosol)
   Genes: 411483.3.peg.1046

11. (R)-4-Phosphopantothenate:L-Cysteine Ligase Ec:6.3.2.5
   D-4-Phosphopantothenate + CTP + L-cysteine => N-((R)-4-Phosphopantothenoyl)-L-cysteine + CMP + H+ + Diphosphate  (cytosol)
   Genes: g.1372.peg.2439

Genes: g.1372.peg.511, g.1372.peg.1041, g.1372.peg.2274, 411483.3.peg.1046, 411483.3.peg.1644, 411483.3.peg.278, 411483.3.peg.793, 411483.3.peg.794, 411483.3.peg.1548, g.1372.peg.2439